Pathway: Pentose phosphate pathway - Bifidobacterium breve 12L
KEGG pathway bbre00030
Organism: Bifidobacterium breve 12L (Prokaryotes > Bacteria > Actinomycetota > Bifidobacterium)
Derived from the reference map by orthology, which does not show that the pathway is active here.
Class: Metabolism > Carbohydrate metabolism

The pentose phosphate pathway is a process of glucose turnover that produces NADPH as reducing equivalents and pentoses as essential parts of nucleotides. There are two different phases in the pathway. One is irreversible oxidative phase in which glucose-6P is converted to ribulose-5P by oxidative decarboxylation, and NADPH is generated. The other is reversible non-oxidative phase in which phosphorylated sugars are interconverted to generate xylulose-5P, ribulose-5P, and ribose-5P. Phosphoribosyl pyrophosphate (PRPP) formed from ribose-5P is an activated compound used in the biosynthesis of histidine and purine/pyrimidine nucleotides. This pathway map also shows the Entner-Doudoroff pathway where 6-P-gluconate is dehydrated and then cleaved into pyruvate and glyceraldehyde-3P.

## Pentose phosphate pathway (Pentose phosphate cycle) (module M00004, complete in this genome)
(1) beta-D-Glucose 6-phosphate => D-Glucono-1,5-lactone 6-phosphate. beta-D-Glucose 6-phosphate + NADP+ <=> D-Glucono-1,5-lactone 6-phosphate + NADPH + H+ (R02736, EC 1.1.1.363, 1.1.1.49). Catalysed by glucose-6-phosphate 1-dehydrogenase: zwf (B12L_0197). Alternatively: beta-D-Glucose 6-phosphate + NAD+ <=> D-Glucono-1,5-lactone 6-phosphate + NADH + H+ (R10907, EC 1.1.1.363). Catalysed by glucose-6-phosphate 1-dehydrogenase: zwf.
(2) D-Glucono-1,5-lactone 6-phosphate => 6-Phospho-D-gluconate. D-Glucono-1,5-lactone 6-phosphate + H2O <=> 6-Phospho-D-gluconate (R02035, EC 3.1.1.31). Catalysed by 6-phosphogluconolactonase: B12L_0195; 6-phosphogluconolactonase: B12L_0177.
(3) 6-Phospho-D-gluconate => D-Ribulose 5-phosphate. 6-Phospho-D-gluconate + NADP+ <=> D-Ribulose 5-phosphate + CO2 + NADPH + H+ (R01528, EC 1.1.1.44). Catalysed by 6-phosphogluconate dehydrogenase: gndA (B12L_0194). Alternatively: 6-Phospho-D-gluconate + NAD+ <=> D-Ribulose 5-phosphate + CO2 + NADH + H+ (R10221, EC 1.1.1.343). Catalysed by 6-phosphogluconate dehydrogenase: gndA.
(4) D-Ribulose 5-phosphate <=> D-Xylulose 5-phosphate (R01529, EC 5.1.3.1). Catalysed by ribulose-phosphate 3-epimerase: rpe (B12L_0963).
(5) From the product of step 3: D-Ribulose 5-phosphate <=> D-Ribose 5-phosphate. D-Ribose 5-phosphate <=> D-Ribulose 5-phosphate (R01056, EC 5.3.1.6). Catalysed by ribose 5-phosphate isomerase A: rpiA (B12L_1528).
(6) D-Ribose 5-phosphate + D-Xylulose 5-phosphate <=> Sedoheptulose 7-phosphate + D-Glyceraldehyde 3-phosphate. Sedoheptulose 7-phosphate + D-Glyceraldehyde 3-phosphate <=> D-Ribose 5-phosphate + D-Xylulose 5-phosphate (R01641, EC 2.2.1.1). Catalysed by transketolase: tkt (B12L_0923).
(7) Sedoheptulose 7-phosphate + D-Glyceraldehyde 3-phosphate <=> D-Erythrose 4-phosphate + D-Fructose 6-phosphate (R08575, EC 2.2.1.2). Catalysed by transaldolase: tal (B12L_0922).
(8) D-Erythrose 4-phosphate + D-Xylulose 5-phosphate <=> D-Fructose 6-phosphate + D-Glyceraldehyde 3-phosphate. D-Fructose 6-phosphate + D-Glyceraldehyde 3-phosphate <=> D-Erythrose 4-phosphate + D-Xylulose 5-phosphate (R01067, EC 2.2.1.1). Catalysed by transketolase: tkt.
(9) D-Fructose 6-phosphate <=> alpha-D-Glucose 6-phosphate. alpha-D-Glucose 6-phosphate <=> D-Fructose 6-phosphate (R13199, EC 5.3.1.9). Catalysed by glucose-6-phosphate isomerase: pgi (B12L_0343).
(10) alpha-D-Glucose 6-phosphate <=> beta-D-Glucose 6-phosphate (R02739, EC 5.3.1.9). Catalysed by glucose-6-phosphate isomerase: pgi.

## Further reactions
D-arabino-Hex-3-ulose 6-phosphate <=> D-Fructose 6-phosphate (R05339, EC 5.3.1.27). Catalysed by 6-phospho-3-hexuloisomerase: B12L_1723.
D-Fructose 1,6-bisphosphate <=> D-Glyceraldehyde 3-phosphate. D-Fructose 1,6-bisphosphate <=> Glycerone phosphate + D-Glyceraldehyde 3-phosphate (R01068, EC 4.1.2.13). Catalysed by fructose-bisphosphate aldolase, class II: fbaA (B12L_0089).
D-Ribose 5-phosphate <=> 5-Phospho-alpha-D-ribose 1-diphosphate. ATP + D-Ribose 5-phosphate <=> AMP + 5-Phospho-alpha-D-ribose 1-diphosphate (R01049, EC 2.7.6.1). Catalysed by ribose-phosphate pyrophosphokinase: B12L_0215, B12L_0698.
D-Xylulose 5-phosphate => D-Glyceraldehyde 3-phosphate. D-Xylulose 5-phosphate + Orthophosphate <=> Acetyl phosphate + D-Glyceraldehyde 3-phosphate + H2O (R01621, EC 4.1.2.9). Catalysed by xylulose-5-phosphate/fructose-6-phosphate phosphoketolase: B12L_0715.
alpha-D-Glucose 6-phosphate <=> beta-D-Fructose 6-phosphate (R02740, EC 5.3.1.9). Catalysed by glucose-6-phosphate isomerase: pgi.
D-Ribose <=> D-Ribose 5-phosphate. ATP + D-Ribose <=> ADP + D-Ribose 5-phosphate (R01051, EC 2.7.1.15). Catalysed by ribokinase: B12L_1110, B12L_1354.
alpha-D-Ribose 1-phosphate <=> D-Ribose 5-phosphate (R01057, EC 5.4.2.2). Catalysed by phosphoglucomutase: pgm (B12L_1523).
Deoxyribose <=> 2-Deoxy-D-ribose 5-phosphate. 2-Deoxy-D-ribose 5-phosphate + ADP <=> Deoxyribose + ATP (R02750, EC 2.7.1.15). Catalysed by ribokinase: B12L_1110, B12L_1354.

## Modules complete in this genome
Pentose phosphate pathway (Pentose phosphate cycle) (M00004)
PRPP biosynthesis, ribose-5P => PRPP (M00005)
Pentose phosphate pathway, oxidative phase, glucose-6P => ribulose-5P (M00006)
Pentose phosphate pathway, non-oxidative phase, fructose-6P => ribose-5P (M00007)
